One subsystem of Model Exported from COBRA Toolbox (jensenlab/BacterAI), a genome-scale metabolic model of an organism or community that the file does not name: 9 reactions and 7 genes.
The model file names no subsystems; reactions are grouped by the subsystem or pathway that their identifiers have in BiGG, VMH, KEGG or MetaCyc, so a group may be only a fragment of its pathway.

1. (R)-Mevalonate:NAD+ oxidoreductase (CoA-acetylating), EC 1.1.1.88
   2 NADH + 2 H+ + Hydroxymethylglutaryl-CoA → 2 NAD + CoA + Mevalonic acid  (cytosol)
   Genes: DK181_RS05395

2. ATP:(R)-mevalonate 5-phosphotransferase, EC 2.7.1.36
   ATP + Mevalonic acid → ADP + H+ + 5-phosphomevalonate  (cytosol)
   Genes: DK181_RS05490

3. ATP:(R)-5-phosphomevalonate phosphotransferase, EC 2.7.4.2
   ATP + H+ + 5-phosphomevalonate → ADP + 5-diphosphomevalonate  (cytosol)
   Genes: DK181_RS05480

4. ATP:(R)-5-diphosphomevalonate carboxy-lyase (dehydrating), EC 4.1.1.33
   ATP + 5-diphosphomevalonate → ADP + Phosphate + CO2 + Isopentenyldiphosphate  (cytosol)
   Genes: DK181_RS05485

5. Isopentenyl-diphosphate delta3-delta2-isomerase, EC 5.3.3.2
   Isopentenyldiphosphate ⇌ Dimethylallyl diphosphate  (cytosol)
   Genes: DK181_RS05475

6. Dimethylallyl-diphosphate:isopentenyl-diphosphate, EC 2.5.1.1
   Isopentenyldiphosphate + Dimethylallyl diphosphate → PPi + H+ + Geranyldiphosphate  (cytosol)
   Genes: DK181_RS07365

7. Geranyl-diphosphate:isopentenyl-diphosphate geranyltrans-transferase, EC 2.5.1.10
   Isopentenyldiphosphate + Geranyldiphosphate → PPi + H+ + Farnesyldiphosphate  (cytosol)
   Genes: DK181_RS07365

8. trans,trans-Farnesyl-diphosphate:isopentenyl-diphosphate, EC 2.5.1.29
   Isopentenyldiphosphate + Farnesyldiphosphate → PPi + H+ + Geranylgeranyl diphosphate  (cytosol)
   Genes: DK181_RS07365

9. di-trans,poly-cis-Decaprenyl-diphosphate:isopentenyl-diphosphate, EC 2.5.1.31
   8 Isopentenyldiphosphate + Farnesyldiphosphate → 8 PPi + 8 H+ + Bactoprenyl diphosphate  (cytosol)
   Genes: DK181_RS10030

Genes: DK181_RS05485, DK181_RS05475, DK181_RS07365, DK181_RS05395, DK181_RS05490, DK181_RS05480, DK181_RS10030

Subsystem: Terpenoid backbone biosynthesis